A KEGG organism pathway
Organism: Staphylococcus aureus subsp. aureus ST228/15532 (MRSA) (Prokaryotes > Bacteria > Bacilli > Staphylococcus) (part 1 of 6)
Projected from a reference pathway through KEGG orthologs, so not all of it need apply to this organism.

Reaction sequence 1
Step 1: Acetyl-CoA + Oxaloacetate <=> Citrate. Citrate + CoA <=> Acetyl-CoA + H2O + Oxaloacetate (R00351, EC 2.3.3.1, 2.3.3.5). Catalysed by citrate synthase: citZ (SAI3T3_1012350).
Step 2: Citrate <=> Isocitrate. Citrate <=> cis-Aconitate + H2O (R01325, EC 4.2.1.3). Catalysed by aconitate hydratase: citB (SAI3T3_1009700). Then: Isocitrate <=> cis-Aconitate + H2O (R01900, EC 4.2.1.3). Catalysed by aconitate hydratase: citB. Alternatively: Citrate <=> Isocitrate (R01324, EC 4.2.1.3). Catalysed by aconitate hydratase: citB.
Step 3: Isocitrate <=> 2-Oxoglutarate. Isocitrate + NADP+ <=> Oxalosuccinate + NADPH + H+ (R01899, EC 1.1.1.42). Catalysed by isocitrate dehydrogenase: citC (SAI3T3_1012340). Then: Oxalosuccinate <=> 2-Oxoglutarate + CO2 (R00268, EC 1.1.1.42). Catalysed by isocitrate dehydrogenase: citC. Alternatively: Isocitrate + NADP+ <=> 2-Oxoglutarate + CO2 + NADPH + H+ (R00267, EC 1.1.1.42). Catalysed by isocitrate dehydrogenase: citC.
Step 4: 2-Oxoglutarate + Enzyme N6-(lipoyl)lysine => [Dihydrolipoyllysine-residue succinyltransferase] S-succinyldihydrolipoyllysine. 2-Oxoglutarate + Thiamin diphosphate <=> 3-Carboxy-1-hydroxypropyl-ThPP + CO2 (R00621, EC 1.2.4.2). Catalysed by 2-oxoglutarate dehydrogenase E1 component: sucA (SAI3T3_1010220). Then: 3-Carboxy-1-hydroxypropyl-ThPP + Enzyme N6-(lipoyl)lysine <=> [Dihydrolipoyllysine-residue succinyltransferase] S-succinyldihydrolipoyllysine + Thiamin diphosphate (R03316, EC 1.2.4.2). Catalysed by 2-oxoglutarate dehydrogenase E1 component: sucA. Alternatively: 2-Oxoglutarate + Enzyme N6-(lipoyl)lysine <=> [Dihydrolipoyllysine-residue succinyltransferase] S-succinyldihydrolipoyllysine + CO2 (R01700, EC 1.2.4.2). Catalysed by 2-oxoglutarate dehydrogenase E1 component: sucA.
Step 5: [Dihydrolipoyllysine-residue succinyltransferase] S-succinyldihydrolipoyllysine => Succinyl-CoA + Enzyme N6-(dihydrolipoyl)lysine. Succinyl-CoA + Enzyme N6-(dihydrolipoyl)lysine <=> CoA + [Dihydrolipoyllysine-residue succinyltransferase] S-succinyldihydrolipoyllysine (R02570, EC 2.3.1.61). Catalysed by 2-oxoglutarate dehydrogenase E2 component (dihydrolipoamide succinyltransferase): odhB (SAI3T3_1010210).
Step 6: Enzyme N6-(dihydrolipoyl)lysine <=> Enzyme N6-(lipoyl)lysine. Enzyme N6-(dihydrolipoyl)lysine + NAD+ <=> Enzyme N6-(lipoyl)lysine + NADH + H+ (R07618, EC 1.8.1.4). Catalysed by dihydrolipoyl dehydrogenase: pdhD (SAI3T3_1007800), SAI3T3_1011040.
- Alternative to steps 4-5: 2-Oxoglutarate <=> Succinyl-CoA. 2 Reduced ferredoxin + Succinyl-CoA + CO2 + 2 H+ <=> 2 Oxidized ferredoxin + 2-Oxoglutarate + CoA (R01197, EC 1.2.7.11, 1.2.7.3). Catalysed by 2-oxoglutarate/2-oxoacid ferredoxin oxidoreductase subunit alpha: SAI3T3_1009280; 2-oxoglutarate/2-oxoacid ferredoxin oxidoreductase subunit beta: SAI3T3_1009290.
Step 7: Succinyl-CoA <=> Succinate. ATP + Succinate + CoA <=> ADP + Orthophosphate + Succinyl-CoA (R00405, EC 6.2.1.5). Catalysed by succinyl-CoA synthetase alpha subunit: sucD (SAI3T3_1008900); succinyl-CoA synthetase beta subunit: sucC (SAI3T3_1008890).
Step 8: Succinate <=> Fumarate. Quinone + Succinate <=> Hydroquinone + Fumarate (R02164, EC 1.3.5.1). Catalysed by succinate dehydrogenase flavoprotein subunit: SAI3T3_1008180; succinate dehydrogenase iron-sulfur subunit: SAI3T3_1008190; succinate dehydrogenase cytochrome b subunit: sdhC (SAI3T3_1008170).
Step 9: Fumarate <=> (S)-Malate. (S)-Malate <=> Fumarate + H2O (R01082, EC 4.2.1.2). Catalysed by fumarate hydratase, class II: SAI3T3_1013700.
Step 10: (S)-Malate <=> Oxaloacetate. (S)-Malate + Quinone <=> Oxaloacetate + Hydroquinone (R00361, EC 1.1.5.4). Catalysed by malate dehydrogenase (quinone): mqo1 (SAI3T3_1017530), mqo2 (SAI3T3_1019470).

Reaction sequence 2
Step 1: beta-D-Glucose 6-phosphate <=> D-Glucono-1,5-lactone 6-phosphate. beta-D-Glucose 6-phosphate + NADP+ <=> D-Glucono-1,5-lactone 6-phosphate + NADPH + H+ (R02736, EC 1.1.1.363, 1.1.1.49). Catalysed by glucose-6-phosphate 1-dehydrogenase: SAI3T3_1010930. Alternatively: beta-D-Glucose 6-phosphate + NAD+ <=> D-Glucono-1,5-lactone 6-phosphate + NADH + H+ (R10907, EC 1.1.1.363). Catalysed by glucose-6-phosphate 1-dehydrogenase: SAI3T3_1010930.
Step 2: D-Glucono-1,5-lactone 6-phosphate <=> 6-Phospho-D-gluconate. D-Glucono-1,5-lactone 6-phosphate + H2O <=> 6-Phospho-D-gluconate (R02035, EC 3.1.1.31). Catalysed by 6-phosphogluconolactonase: SAI3T3_1014590.
Step 3: 6-Phospho-D-gluconate <=> D-Ribulose 5-phosphate. 6-Phospho-D-gluconate + NADP+ <=> D-Ribulose 5-phosphate + CO2 + NADPH + H+ (R01528, EC 1.1.1.44). Catalysed by 6-phosphogluconate dehydrogenase: gnd (SAI3T3_1010980). Alternatively: 6-Phospho-D-gluconate + NAD+ <=> D-Ribulose 5-phosphate + CO2 + NADH + H+ (R10221, EC 1.1.1.343). Catalysed by 6-phosphogluconate dehydrogenase: gnd.
Step 4: D-Ribulose 5-phosphate <=> D-Xylulose 5-phosphate (R01529, EC 5.1.3.1). Catalysed by ribulose-phosphate 3-epimerase: cfxE (SAI3T3_1008720).
Step 5: From the product of step 3: D-Ribulose 5-phosphate <=> D-Ribose 5-phosphate. D-Ribose 5-phosphate <=> D-Ribulose 5-phosphate (R01056, EC 5.3.1.6). Catalysed by ribose 5-phosphate isomerase A: rpiA (SAI3T3_1017290).
Step 6: D-Ribose 5-phosphate + D-Xylulose 5-phosphate <=> Sedoheptulose 7-phosphate + D-Glyceraldehyde 3-phosphate. Sedoheptulose 7-phosphate + D-Glyceraldehyde 3-phosphate <=> D-Ribose 5-phosphate + D-Xylulose 5-phosphate (R01641, EC 2.2.1.1). Catalysed by transketolase: tktA (SAI3T3_1009640).
Step 7: Sedoheptulose 7-phosphate + D-Glyceraldehyde 3-phosphate <=> D-Erythrose 4-phosphate + D-Fructose 6-phosphate (R08575, EC 2.2.1.2). Catalysed by transaldolase: SAI3T3_1013070.
Step 8: D-Erythrose 4-phosphate + D-Xylulose 5-phosphate <=> D-Fructose 6-phosphate + D-Glyceraldehyde 3-phosphate. D-Fructose 6-phosphate + D-Glyceraldehyde 3-phosphate <=> D-Erythrose 4-phosphate + D-Xylulose 5-phosphate (R01067, EC 2.2.1.1). Catalysed by transketolase: tktA.
Step 9: D-Fructose 6-phosphate <=> alpha-D-Glucose 6-phosphate. alpha-D-Glucose 6-phosphate <=> D-Fructose 6-phosphate (R13199, EC 5.3.1.9). Catalysed by glucose-6-phosphate isomerase: SAI3T3_1006740.
Step 10: alpha-D-Glucose 6-phosphate <=> beta-D-Glucose 6-phosphate (R02739, EC 5.3.1.9). Catalysed by glucose-6-phosphate isomerase: SAI3T3_1006740.

Reaction sequence 3
Step 1: alpha-D-Glucose <=> alpha-D-Glucose 6-phosphate. ATP + alpha-D-Glucose <=> ADP + alpha-D-Glucose 6-phosphate (R01786, EC 2.7.1.2). Catalysed by glucokinase: glcK (SAI3T3_1011220).
Step 2: alpha-D-Glucose 6-phosphate <=> D-Fructose 6-phosphate. Reaction R13199 (SAI3T3_1006740), as in step 9 of reaction sequence 2.
Step 3: D-Fructose 6-phosphate <=> D-Fructose 1,6-bisphosphate. ATP + D-Fructose 6-phosphate <=> ADP + D-Fructose 1,6-bisphosphate (R00756, EC 2.7.1.11). Catalysed by 6-phosphofructokinase 1: pfkA (SAI3T3_1012380).
Step 4: D-Fructose 1,6-bisphosphate <=> Glycerone phosphate + D-Glyceraldehyde 3-phosphate (R01068, EC 4.1.2.13). Catalysed by fructose-bisphosphate aldolase, class I: fda (SAI3T3_1019460); fructose-bisphosphate aldolase, class II: SAI3T3_1015650.
Step 5: Glycerone phosphate <=> D-Glyceraldehyde 3-phosphate. D-Glyceraldehyde 3-phosphate <=> Glycerone phosphate (R01015, EC 5.3.1.1). Catalysed by triosephosphate isomerase (TIM): tpi (SAI3T3_1006090).
Step 6: D-Glyceraldehyde 3-phosphate <=> 3-Phospho-D-glyceroyl phosphate. D-Glyceraldehyde 3-phosphate + Orthophosphate + NAD+ <=> 3-Phospho-D-glyceroyl phosphate + NADH + H+ (R01061, EC 1.2.1.12, 1.2.1.59). Catalysed by glyceraldehyde 3-phosphate dehydrogenase (phosphorylating): gap (SAI3T3_1006070); glyceraldehyde-3-phosphate dehydrogenase (NAD(P)+) (phosphorylating): gapB (SAI3T3_1012270). Alternatively: D-Glyceraldehyde 3-phosphate + Orthophosphate + NADP+ <=> 3-Phospho-D-glyceroyl phosphate + NADPH + H+ (R01063, EC 1.2.1.59). Catalysed by glyceraldehyde-3-phosphate dehydrogenase (NAD(P)+) (phosphorylating): gapB.
Step 7: 3-Phospho-D-glyceroyl phosphate <=> 3-Phospho-D-glycerate. ATP + 3-Phospho-D-glycerate <=> ADP + 3-Phospho-D-glyceroyl phosphate (R01512, EC 2.7.2.3). Catalysed by phosphoglycerate kinase: pgk (SAI3T3_1006080).
Step 8: 3-Phospho-D-glycerate <=> 2-Phospho-D-glycerate. 2-Phospho-D-glycerate <=> 3-Phospho-D-glycerate (R01518, EC 5.4.2.11, 5.4.2.12). Catalysed by 2,3-bisphosphoglycerate-dependent phosphoglycerate mutase: SAI3T3_1002850, gpm (SAI3T3_1017910); 2,3-bisphosphoglycerate-independent phosphoglycerate mutase: pgm (SAI3T3_1006100).
Step 9: 2-Phospho-D-glycerate <=> Phosphoenolpyruvate. 2-Phospho-D-glycerate <=> Phosphoenolpyruvate + H2O (R00658, EC 4.2.1.11). Catalysed by enolase 1/2/3: eno (SAI3T3_1006110).
Step 10: Phosphoenolpyruvate <=> Pyruvate. ATP + Pyruvate <=> ADP + Phosphoenolpyruvate (R00200, EC 2.7.1.40). Catalysed by pyruvate kinase: pykA (SAI3T3_1012370).

Reaction sequence 4 (genes listed for only part of it)
Step 1: L-Aspartate <=> 4-Phospho-L-aspartate. ATP + L-Aspartate <=> ADP + 4-Phospho-L-aspartate (R00480, EC 2.7.2.4). Catalysed by aspartate kinase: SAI3T3_1009540, lysC (SAI3T3_1010070).
Step 2: 4-Phospho-L-aspartate <=> L-Aspartate 4-semialdehyde. L-Aspartate 4-semialdehyde + Orthophosphate + NADP+ <=> 4-Phospho-L-aspartate + NADPH + H+ (R02291, EC 1.2.1.11). Catalysed by aspartate-semialdehyde dehydrogenase: asd (SAI3T3_1010080).
Step 3: L-Aspartate 4-semialdehyde <=> L-Homoserine. L-Homoserine + NAD+ <=> L-Aspartate 4-semialdehyde + NADH + H+ (R01773, EC 1.1.1.3). Catalysed by homoserine dehydrogenase: dhoM (SAI3T3_1009550). Alternatively: L-Homoserine + NADP+ <=> L-Aspartate 4-semialdehyde + NADPH + H+ (R01775, EC 1.1.1.3). Catalysed by homoserine dehydrogenase: dhoM.
Step 4: L-Homoserine <=> O-Succinyl-L-homoserine. Succinyl-CoA + L-Homoserine <=> CoA + O-Succinyl-L-homoserine (R01777, EC 2.3.1.46). Catalysed by homoserine O-acetyltransferase/O-succinyltransferase: SAI3T3_1000100.
Step 5: O-Succinyl-L-homoserine <=> L-Cystathionine. O-Succinyl-L-homoserine + L-Cysteine <=> L-Cystathionine + Succinate (R03260, EC 2.5.1.48). Catalysed by cystathionine gamma-synthase: SAI3T3_1002770.
Step 6: From the product of step 3: L-Homoserine <=> O-Phospho-L-homoserine. ATP + L-Homoserine <=> ADP + O-Phospho-L-homoserine (R01771, EC 2.7.1.39). Catalysed by homoserine kinase: thrB (SAI3T3_1009570).
Step 7: O-Phospho-L-homoserine <=> L-Cystathionine. Reaction R13363. No gene is listed for this step.
Step 8: L-Cystathionine <=> L-Homocysteine. L-Cystathionine + H2O <=> L-Homocysteine + Ammonia + Pyruvate (R01286, EC 4.4.1.13). Catalysed by cysteine-S-conjugate beta-lyase: SAI3T3_1002760.
Step 9: L-Homocysteine <=> L-Methionine. 5-Methyltetrahydrofolate + L-Homocysteine <=> Tetrahydrofolate + L-Methionine (R00946, EC 2.1.1.13). Catalysed by methionine synthase / methylenetetrahydrofolate reductase (NADH): SAI3T3_1002750. Alternatively: 5-Methyltetrahydropteroyltri-L-glutamate + L-Homocysteine <=> Tetrahydropteroyltri-L-glutamate + L-Methionine (R04405, EC 2.1.1.14). Catalysed by 5-methyltetrahydropteroyltriglutamate--homocysteine methyltransferase: metE (SAI3T3_1002740).

Reaction sequence 5
Step 1: Oxaloacetate <=> Phosphoenolpyruvate. ATP + Oxaloacetate <=> ADP + Phosphoenolpyruvate + CO2 (R00341, EC 4.1.1.49). Catalysed by phosphoenolpyruvate carboxykinase (ATP): pckA (SAI3T3_1013120).
Step 2: Phosphoenolpyruvate <=> 2-Phospho-D-glycerate. Reaction R00658 (eno), as in step 9 of reaction sequence 3.
Step 3: 2-Phospho-D-glycerate <=> 3-Phospho-D-glycerate. Reaction R01518 (SAI3T3_1002850, gpm, pgm), as in step 8 of reaction sequence 3.
Step 4: 3-Phospho-D-glycerate <=> 3-Phospho-D-glyceroyl phosphate. Reaction R01512 (pgk), as in step 7 of reaction sequence 3.
Step 5: 3-Phospho-D-glyceroyl phosphate <=> D-Glyceraldehyde 3-phosphate. Reaction R01061 (gap, gapB), as in step 6 of reaction sequence 3. Alternatively: Reaction R01063 (gapB), as in step 6 of reaction sequence 3.
Step 6: D-Glyceraldehyde 3-phosphate <=> Glycerone phosphate. Reaction R01015 (tpi), as in step 5 of reaction sequence 3.
Step 7: Glycerone phosphate + D-Glyceraldehyde 3-phosphate <=> D-Fructose 1,6-bisphosphate. Reaction R01068 (fda, SAI3T3_1015650), as in step 4 of reaction sequence 3.
Step 8: D-Fructose 1,6-bisphosphate <=> D-Fructose 6-phosphate. D-Fructose 1,6-bisphosphate + H2O <=> D-Fructose 6-phosphate + Orthophosphate (R00762, EC 3.1.3.11). Catalysed by fructose-1,6-bisphosphatase III: fbp (SAI3T3_1018730).

Reaction sequence 6
Step 1: L-Glutamyl-tRNA(Glu) <=> (S)-4-Amino-5-oxopentanoate. L-Glutamyl-tRNA(Glu) + NADPH + H+ <=> (S)-4-Amino-5-oxopentanoate + tRNA(Glu) + NADP+ (R04109, EC 1.2.1.70). Catalysed by glutamyl-tRNA reductase: hemA (SAI3T3_1012150).
Step 2: (S)-4-Amino-5-oxopentanoate <=> 5-Aminolevulinate. 5-Aminolevulinate <=> (S)-4-Amino-5-oxopentanoate (R02272, EC 5.4.3.8). Catalysed by glutamate-1-semialdehyde 2,1-aminomutase: hemL (SAI3T3_1012100), hemL (SAI3T3_1014100).
Step 3: 5-Aminolevulinate <=> Porphobilinogen. 2 5-Aminolevulinate <=> Porphobilinogen + 2 H2O (R00036, EC 4.2.1.24). Catalysed by porphobilinogen synthase: hemB (SAI3T3_1012110).
Step 4: Porphobilinogen <=> Hydroxymethylbilane. 4 Porphobilinogen + H2O <=> Hydroxymethylbilane + 4 Ammonia (R00084, EC 2.5.1.61). Catalysed by hydroxymethylbilane synthase: hemC (SAI3T3_1012130).
Step 5: Hydroxymethylbilane <=> Uroporphyrinogen III. Hydroxymethylbilane <=> Uroporphyrinogen III + H2O (R03165, EC 4.2.1.75). Catalysed by uroporphyrinogen-III synthase: hemD (SAI3T3_1012120).
Step 6: Uroporphyrinogen III <=> Coproporphyrinogen III. Uroporphyrinogen III <=> Coproporphyrinogen III + 4 CO2 (R03197, EC 4.1.1.37). Catalysed by uroporphyrinogen decarboxylase: hemE (SAI3T3_1013550).
Step 7: Coproporphyrinogen III <=> Coproporphyrin III. Coproporphyrinogen III + 3 Oxygen <=> Coproporphyrin III + 3 Hydrogen peroxide (R04178, EC 1.3.3.15). Catalysed by protoporphyrinogen/coproporphyrinogen III oxidase: hemY (SAI3T3_1013530).
Step 8: Coproporphyrin III <=> Fe-coproporphyrin III. Fe-coproporphyrin III + 2 H+ <=> Coproporphyrin III + Fe2+ (R11329, EC 4.99.1.9). Catalysed by protoporphyrin/coproporphyrin ferrochelatase: hemH (SAI3T3_1013540).
Step 9: Fe-coproporphyrin III <=> Heme. Fe-coproporphyrin III + 2 Hydrogen peroxide <=> Heme + 2 CO2 + 4 H2O (R11522, EC 1.3.98.5). Catalysed by hydrogen peroxide-dependent heme synthase: SAI3T3_1004520.

Reaction sequence 7
Step 1: ADP <=> dADP. dADP + Thioredoxin disulfide + H2O <=> Thioredoxin + ADP (R02017, EC 1.17.4.1). Catalysed by ribonucleoside-diphosphate reductase alpha chain: nrdE (SAI3T3_1005680); ribonucleoside-diphosphate reductase beta chain: nrdF (SAI3T3_1005690).
Step 2: dADP <=> dATP. ATP + dADP <=> ADP + dATP (R01137, EC 2.7.4.6). Catalysed by nucleoside-diphosphate kinase: ndk (SAI3T3_1010620).
Step 3: New starting compound: GDP <=> dGDP. dGDP + Thioredoxin disulfide + H2O <=> GDP + Thioredoxin (R02019, EC 1.17.4.1). Catalysed by ribonucleoside-diphosphate reductase alpha chain: nrdE; ribonucleoside-diphosphate reductase beta chain: nrdF.
Step 4: dGDP <=> dGTP. ATP + dGDP <=> ADP + dGTP (R01857, EC 2.7.4.6). Catalysed by nucleoside-diphosphate kinase: ndk.
Step 5: New starting compound: CDP <=> dCDP. dCDP + Thioredoxin disulfide + H2O <=> Thioredoxin + CDP (R02024, EC 1.17.4.1). Catalysed by ribonucleoside-diphosphate reductase alpha chain: nrdE; ribonucleoside-diphosphate reductase beta chain: nrdF.
Step 6: dCDP <=> dCTP. ATP + dCDP <=> ADP + dCTP (R02326, EC 2.7.4.6). Catalysed by nucleoside-diphosphate kinase: ndk.
Step 7: New starting compound: UDP <=> dUDP. dUDP + Thioredoxin disulfide + H2O <=> Thioredoxin + UDP (R02018, EC 1.17.4.1). Catalysed by ribonucleoside-diphosphate reductase alpha chain: nrdE; ribonucleoside-diphosphate reductase beta chain: nrdF.
Step 8: dUDP <=> dUTP. ATP + dUDP <=> ADP + dUTP (R02331, EC 2.7.4.6). Catalysed by nucleoside-diphosphate kinase: ndk.

Reaction sequence 8
Step 1: Phosphoenolpyruvate + D-Erythrose 4-phosphate <=> 2-Dehydro-3-deoxy-D-arabino-heptonate 7-phosphate. Phosphoenolpyruvate + D-Erythrose 4-phosphate + H2O <=> 2-Dehydro-3-deoxy-D-arabino-heptonate 7-phosphate + Orthophosphate (R01826, EC 2.5.1.54). Catalysed by 3-deoxy-7-phosphoheptulonate synthase / chorismate mutase: SAI3T3_1012740.
Step 2: 2-Dehydro-3-deoxy-D-arabino-heptonate 7-phosphate <=> 3-Dehydroquinate. 2-Dehydro-3-deoxy-D-arabino-heptonate 7-phosphate <=> 3-Dehydroquinate + Orthophosphate (R03083, EC 4.2.3.4). Catalysed by 3-dehydroquinate synthase: aroB (SAI3T3_1010600).
Step 3: 3-Dehydroquinate <=> 3-Dehydroshikimate. 3-Dehydroquinate <=> 3-Dehydroshikimate + H2O (R03084, EC 4.2.1.10). Catalysed by 3-dehydroquinate dehydratase I: aroD (SAI3T3_1006280).
Step 4: 3-Dehydroshikimate <=> Shikimate. Shikimate + NADP+ <=> 3-Dehydroshikimate + NADPH + H+ (R02413, EC 1.1.1.25). Catalysed by shikimate dehydrogenase: aroE (SAI3T3_1011600).
Step 5: Shikimate <=> Shikimate 3-phosphate. ATP + Shikimate <=> ADP + Shikimate 3-phosphate (R02412, EC 2.7.1.71). Catalysed by shikimate kinase: aroK (SAI3T3_1011170).
Step 6: Shikimate 3-phosphate <=> 5-O-(1-Carboxyvinyl)-3-phosphoshikimate. Phosphoenolpyruvate + Shikimate 3-phosphate <=> Orthophosphate + 5-O-(1-Carboxyvinyl)-3-phosphoshikimate (R03460, EC 2.5.1.19). Catalysed by 3-phosphoshikimate 1-carboxyvinyltransferase: aroA (SAI3T3_1010590).
Step 7: 5-O-(1-Carboxyvinyl)-3-phosphoshikimate <=> Chorismate. 5-O-(1-Carboxyvinyl)-3-phosphoshikimate <=> Chorismate + Orthophosphate (R01714, EC 4.2.3.5). Catalysed by chorismate synthase: aroC (SAI3T3_1010610).

Reaction sequence 9
Step 1: L-Serine <=> O-Phospho-L-serine. ATP + L-Serine <=> ADP + O-Phospho-L-serine (R12344, EC 2.7.1.225). Catalysed by L-serine kinase (ATP) / ParB family transcriptional regulator, heme-responsive regulator: sbnl (SAI3T3_1000800).
Step 2: O-Phospho-L-serine <=> N-[(2S)-2-Amino-2-carboxyethyl]-L-glutamate. O-Phospho-L-serine + L-Glutamate <=> N-[(2S)-2-Amino-2-carboxyethyl]-L-glutamate + Orthophosphate (R11705, EC 2.5.1.140). Catalysed by N-(2-amino-2-carboxyethyl)-L-glutamate synthase: SAI3T3_1000720.
Step 3: N-[(2S)-2-Amino-2-carboxyethyl]-L-glutamate <=> L-2,3-Diaminopropanoate. N-[(2S)-2-Amino-2-carboxyethyl]-L-glutamate + NAD+ + H2O <=> 2-Oxoglutarate + L-2,3-Diaminopropanoate + NADH + H+ (R11655, EC 1.5.1.51). Catalysed by N-[(2S)-2-amino-2-carboxyethyl]-L-glutamate dehydrogenase: SAI3T3_1000730.
Step 4: L-2,3-Diaminopropanoate + Citrate <=> 2-[(L-Alanin-3-ylcarbamoyl)methyl]-2-hydroxybutanedioate. ATP + L-2,3-Diaminopropanoate + Citrate <=> AMP + Diphosphate + 2-[(L-Alanin-3-ylcarbamoyl)methyl]-2-hydroxybutanedioate (R12308, EC 6.3.2.54). Catalysed by L-2,3-diaminopropanoate---citrate ligase: SAI3T3_1000760.
Step 5: 2-[(L-Alanin-3-ylcarbamoyl)methyl]-2-hydroxybutanedioate <=> 2-[(2-Aminoethylcarbamoyl)methyl]-2-hydroxybutanedioate. 2-[(L-Alanin-3-ylcarbamoyl)methyl]-2-hydroxybutanedioate <=> 2-[(2-Aminoethylcarbamoyl)methyl]-2-hydroxybutanedioate + CO2 (R12309, EC 4.1.1.117). Catalysed by 2-[(L-alanin-3-ylcarbamoyl)methyl]-2-hydroxybutanedioate decarboxylase: SAI3T3_1000790.
Step 6: 2-[(2-Aminoethylcarbamoyl)methyl]-2-hydroxybutanedioate <=> 2-[(L-Alanin-3-ylcarbamoyl)methyl]-3-(2-aminoethylcarbamoyl)-2-hydroxypropanoate. ATP + 2-[(2-Aminoethylcarbamoyl)methyl]-2-hydroxybutanedioate + L-2,3-Diaminopropanoate <=> AMP + Diphosphate + 2-[(L-Alanin-3-ylcarbamoyl)methyl]-3-(2-aminoethylcarbamoyl)-2-hydroxypropanoate (R12311, EC 6.3.2.55). Catalysed by 2-[(L-alanin-3-ylcarbamoyl)methyl]-3-(2-aminoethylcarbamoyl)-2-hydroxypropanoate/diaminobutyryl-citryl-ethanolamine synthase: SAI3T3_1000770.
Step 7: 2-[(L-Alanin-3-ylcarbamoyl)methyl]-3-(2-aminoethylcarbamoyl)-2-hydroxypropanoate <=> Staphyloferrin B. ATP + 2-[(L-Alanin-3-ylcarbamoyl)methyl]-3-(2-aminoethylcarbamoyl)-2-hydroxypropanoate + 2-Oxoglutarate <=> AMP + Diphosphate + Staphyloferrin B (R12312, EC 6.3.2.56). Catalysed by staphyloferrin B/achromobactin synthase: SAI3T3_1000740.

Reaction sequence 10
Step 1: D-Fructose 6-phosphate <=> D-Glucosamine 6-phosphate. L-Glutamine + D-Fructose 6-phosphate <=> L-Glutamate + D-Glucosamine 6-phosphate (R00768, EC 2.6.1.16). Catalysed by glutamine---fructose-6-phosphate transaminase (isomerizing): glmS (SAI3T3_1015910).
Step 2: D-Glucosamine 6-phosphate <=> alpha-D-Glucosamine 1-phosphate. alpha-D-Glucosamine 1-phosphate <=> D-Glucosamine 6-phosphate (R02060, EC 5.4.2.10). Catalysed by phosphoglucosamine mutase: glmM (SAI3T3_1015960).
Step 3: alpha-D-Glucosamine 1-phosphate <=> N-Acetyl-alpha-D-glucosamine 1-phosphate. Acetyl-CoA + alpha-D-Glucosamine 1-phosphate <=> CoA + N-Acetyl-alpha-D-glucosamine 1-phosphate (R05332, EC 2.3.1.157). Catalysed by bifunctional UDP-N-acetylglucosamine pyrophosphorylase / glucosamine-1-phosphate N-acetyltransferase: gcaD (SAI3T3_1003700).
Step 4: N-Acetyl-alpha-D-glucosamine 1-phosphate <=> UDP-N-acetyl-alpha-D-glucosamine. UTP + N-Acetyl-alpha-D-glucosamine 1-phosphate <=> Diphosphate + UDP-N-acetyl-alpha-D-glucosamine (R00416, EC 2.7.7.23). Catalysed by bifunctional UDP-N-acetylglucosamine pyrophosphorylase / glucosamine-1-phosphate N-acetyltransferase: gcaD.
Step 5: UDP-N-acetyl-alpha-D-glucosamine <=> UDP-N-acetyl-3-(1-carboxyvinyl)-D-glucosamine. Phosphoenolpyruvate + UDP-N-acetyl-alpha-D-glucosamine <=> UDP-N-acetyl-3-(1-carboxyvinyl)-D-glucosamine + Orthophosphate (R00660, EC 2.5.1.7). Catalysed by UDP-N-acetylglucosamine 1-carboxyvinyltransferase: murA1 (SAI3T3_1015470), murZ (SAI3T3_1015640).
Step 6: UDP-N-acetyl-3-(1-carboxyvinyl)-D-glucosamine <=> UDP-N-acetylmuramate. UDP-N-acetylmuramate + NAD+ <=> UDP-N-acetyl-3-(1-carboxyvinyl)-D-glucosamine + NADH + H+ (R03191, EC 1.3.1.98). Catalysed by UDP-N-acetylmuramate dehydrogenase: murB (SAI3T3_1005740). Alternatively: UDP-N-acetylmuramate + NADP+ <=> UDP-N-acetyl-3-(1-carboxyvinyl)-D-glucosamine + NADPH + H+ (R03192, EC 1.3.1.98). Catalysed by UDP-N-acetylmuramate dehydrogenase: murB.

Reaction sequence 11
Step 1: IMP <=> Xanthosine 5'-phosphate. IMP + NAD+ + H2O <=> Xanthosine 5'-phosphate + NADH + H+ (R01130, EC 1.1.1.205). Catalysed by IMP dehydrogenase: guaB (SAI3T3_1002970).
Step 2: Xanthosine 5'-phosphate <=> GMP. ATP + Xanthosine 5'-phosphate + Ammonia <=> AMP + Diphosphate + GMP (R01230, EC 6.3.5.2). Catalysed by GMP synthase (glutamine-hydrolysing): guaA (SAI3T3_1002980). Alternatively: ATP + Xanthosine 5'-phosphate + L-Glutamine + H2O <=> AMP + Diphosphate + GMP + L-Glutamate (R01231, EC 6.3.5.2). Catalysed by GMP synthase (glutamine-hydrolysing): guaA.
Step 3: GMP <=> GDP. ATP + GMP <=> ADP + GDP (R00332, EC 2.7.4.8). Catalysed by guanylate kinase: SAI3T3_1008610.
Step 4: GDP <=> GTP. ATP + GDP <=> ADP + GTP (R00330, EC 2.7.4.6). Catalysed by nucleoside-diphosphate kinase: ndk.

Reaction sequence 12
Step 1: UMP <=> UDP. ATP + UMP <=> ADP + UDP (R00158, EC 2.7.4.22). Catalysed by uridylate kinase: pyrH (SAI3T3_1009020).
Step 2: UDP <=> UTP. ATP + UDP <=> ADP + UTP (R00156, EC 2.7.4.6). Catalysed by nucleoside-diphosphate kinase: ndk.
Step 3: UTP <=> CTP. ATP + UTP + Ammonia <=> ADP + Orthophosphate + CTP (R00571, EC 6.3.4.2). Catalysed by CTP synthase: ctrA (SAI3T3_1015670). Alternatively: ATP + UTP + L-Glutamine + H2O <=> ADP + Orthophosphate + CTP + L-Glutamate (R00573, EC 6.3.4.2). Catalysed by CTP synthase: ctrA.
Step 4: CTP <=> CDP. ATP + CDP <=> ADP + CTP (R00570, EC 2.7.4.6). Catalysed by nucleoside-diphosphate kinase: ndk.

Reaction sequence 13
Step 1: Pantothenate <=> D-4'-Phosphopantothenate. ATP + Pantothenate <=> ADP + D-4'-Phosphopantothenate (R03018, EC 2.7.1.33). Catalysed by type II pantothenate kinase: coaW (SAI3T3_1015700).
Step 2: D-4'-Phosphopantothenate <=> (R)-4'-Phosphopantothenoyl-L-cysteine. CTP + D-4'-Phosphopantothenate + L-Cysteine <=> CMP + Diphosphate + (R)-4'-Phosphopantothenoyl-L-cysteine (R04231, EC 6.3.2.5). Catalysed by phosphopantothenoylcysteine decarboxylase / phosphopantothenate---cysteine ligase: coaBC (SAI3T3_1008620).
Step 3: (R)-4'-Phosphopantothenoyl-L-cysteine <=> Pantetheine 4'-phosphate. (R)-4'-Phosphopantothenoyl-L-cysteine <=> Pantetheine 4'-phosphate + CO2 (R03269, EC 4.1.1.36). Catalysed by phosphopantothenoylcysteine decarboxylase / phosphopantothenate---cysteine ligase: coaBC.
Step 4: Pantetheine 4'-phosphate <=> Dephospho-CoA. ATP + Pantetheine 4'-phosphate <=> Diphosphate + Dephospho-CoA (R03035, EC 2.7.7.3). Catalysed by pantetheine-phosphate adenylyltransferase: coaD (SAI3T3_1007990).
Step 5: Dephospho-CoA <=> CoA. ATP + Dephospho-CoA <=> ADP + CoA (R00130, EC 2.7.1.24). Catalysed by dephospho-CoA kinase: SAI3T3_1012280.

Reaction sequence 14
Step 1: Pimeloyl-[acyl-carrier protein] <=> 8-Amino-7-oxononanoate. Pimeloyl-[acyl-carrier protein] + L-Alanine <=> 8-Amino-7-oxononanoate + Acyl-carrier protein + CO2 (R10124, EC 2.3.1.47). Catalysed by 8-amino-7-oxononanoate synthase: bioF (SAI3T3_1017990).
Step 2: New starting compound: Pimeloyl-CoA <=> 8-Amino-7-oxononanoate. Pimeloyl-CoA + L-Alanine <=> 8-Amino-7-oxononanoate + CoA + CO2 (R03210, EC 2.3.1.47). Catalysed by 8-amino-7-oxononanoate synthase: bioF.
Step 3: 8-Amino-7-oxononanoate <=> 7,8-Diaminononanoate. S-Adenosyl-L-methionine + 8-Amino-7-oxononanoate <=> S-Adenosyl-4-methylthio-2-oxobutanoate + 7,8-Diaminononanoate (R03231, EC 2.6.1.62). Catalysed by adenosylmethionine---8-amino-7-oxononanoate aminotransferase: bioA (SAI3T3_1018010).
Step 4: 7,8-Diaminononanoate <=> Dethiobiotin. ATP + 7,8-Diaminononanoate + CO2 <=> ADP + Orthophosphate + Dethiobiotin (R03182, EC 6.3.3.3). Catalysed by dethiobiotin synthetase: bioD (SAI3T3_1018020).
Step 5: Dethiobiotin <=> Biotin. Dethiobiotin + Sulfur donor + 2 S-Adenosyl-L-methionine + 2 e- + 2 H+ <=> Biotin + 2 L-Methionine + 2 5'-Deoxyadenosine (R01078, EC 2.8.1.6). Catalysed by biotin synthase: bioB (SAI3T3_1018000).

Reaction sequence 15
Step 1: trans,trans-Farnesyl diphosphate <=> Presqualene diphosphate. 2 trans,trans-Farnesyl diphosphate <=> Diphosphate + Presqualene diphosphate (R00702, EC 2.5.1.96). Catalysed by 4,4'-diapophytoene synthase: SAI3T3_1019070.
Step 2: Presqualene diphosphate <=> 4,4'-Diapophytoene. Presqualene diphosphate <=> 4,4'-Diapophytoene + Diphosphate (R09793, EC 2.5.1.96). Catalysed by 4,4'-diapophytoene synthase: SAI3T3_1019070.
Step 3: 4,4'-Diapophytoene <=> 4,4'-Diaponeurosporene. 4,4'-Diapophytoene + 3 FAD <=> 4,4'-Diaponeurosporene + 3 FADH2 (R07653, EC 1.3.8.2). Catalysed by 4,4'-diapophytoene desaturase: SAI3T3_1019060.
Step 4: 4,4'-Diaponeurosporene <=> 4,4'-Diaponeurosporen-4-al. 4,4'-Diaponeurosporene + 2 Reduced acceptor + 2 Oxygen <=> 4,4'-Diaponeurosporen-4-al + 2 Acceptor + 3 H2O (R09727, EC 1.14.99.44). Catalysed by diapolycopene oxygenase: SAI3T3_1019090.
Step 5: 4,4'-Diaponeurosporen-4-al <=> 4,4'-Diaponeurosporenic acid. 4,4'-Diaponeurosporen-4-al + Reduced acceptor + Oxygen <=> 4,4'-Diaponeurosporenic acid + Acceptor + H2O (R09728, EC 1.2.99.-). Catalysed by 4,4'-diapolycopenoate synthase / 4,4'-diaponeurosporenal dehydrogenase: aldH (SAI3T3_1014580); diapolycopene oxygenase: SAI3T3_1019090.
Step 6: 4,4'-Diaponeurosporenic acid <=> Glucosyl-4,4'-diaponeurosporenoate (R07655, EC 2.4.1.-). Catalysed by 4,4'-diaponeurosporenoate glycosyltransferase: SAI3T3_1019080.
Step 7: Glucosyl-4,4'-diaponeurosporenoate <=> Staphyloxanthin (R07656, EC 2.3.1.-). Catalysed by glycosyl-4,4'-diaponeurosporenoate acyltransferase: SAI3T3_1019100.

Reaction sequence 16
Step 1: IMP <=> N6-(1,2-Dicarboxyethyl)-AMP. GTP + IMP + L-Aspartate <=> GDP + Orthophosphate + N6-(1,2-Dicarboxyethyl)-AMP (R01135, EC 6.3.4.4). Catalysed by adenylosuccinate synthase: purA (SAI3T3_1000140).
Step 2: N6-(1,2-Dicarboxyethyl)-AMP <=> AMP. N6-(1,2-Dicarboxyethyl)-AMP <=> Fumarate + AMP (R01083, EC 4.3.2.2). Catalysed by adenylosuccinate lyase: purB (SAI3T3_1014470).
Step 3: AMP <=> ADP. ATP + AMP <=> 2 ADP (R00127, EC 2.7.4.3). Catalysed by adenylate kinase: adk (SAI3T3_1016540).
Step 4: ADP <=> ATP. ATP + NDP <=> ADP + Nucleoside triphosphate (R00331, EC 2.7.4.6). Catalysed by nucleoside-diphosphate kinase: ndk.

Reaction sequence 17
Step 1: Tetrahydrofolate <=> 5,10-Methylenetetrahydrofolate. 5,10-Methylenetetrahydrofolate + Glycine + H2O <=> Tetrahydrofolate + L-Serine (R00945, EC 2.1.2.1). Catalysed by glycine hydroxymethyltransferase: glyA (SAI3T3_1015560).
Step 2: 5,10-Methylenetetrahydrofolate <=> 5,10-Methenyltetrahydrofolate. 5,10-Methylenetetrahydrofolate + NADP+ <=> 5,10-Methenyltetrahydrofolate + NADPH (R01220, EC 1.5.1.5). Catalysed by methylenetetrahydrofolate dehydrogenase (NADP+) / methenyltetrahydrofolate cyclohydrolase: folD (SAI3T3_1007530).
Step 3: 5,10-Methenyltetrahydrofolate <=> 10-Formyltetrahydrofolate. 5,10-Methenyltetrahydrofolate + H2O <=> 10-Formyltetrahydrofolate + H+ (R01655, EC 3.5.4.9). Catalysed by methylenetetrahydrofolate dehydrogenase (NADP+) / methenyltetrahydrofolate cyclohydrolase: folD.
Step 4: 10-Formyltetrahydrofolate <=> Tetrahydrofolate. Tetrahydrofolate + Formate + ATP <=> ADP + Orthophosphate + 10-Formyltetrahydrofolate (R00943, EC 6.3.4.3). Catalysed by formate--tetrahydrofolate ligase: fhs (SAI3T3_1012690).

Reaction sequence 18
Step 1: D-Ribulose 5-phosphate + Formaldehyde <=> D-arabino-Hex-3-ulose 6-phosphate (R05338, EC 4.1.2.43). Catalysed by 3-hexulose-6-phosphate synthase: SAI3T3_1004410.
Step 2: D-arabino-Hex-3-ulose 6-phosphate <=> D-Fructose 6-phosphate (R05339, EC 5.3.1.27). Catalysed by 6-phospho-3-hexuloisomerase: SAI3T3_1004420.
Step 3: D-Fructose 6-phosphate <=> D-Fructose 1,6-bisphosphate. Reaction R00756 (pfkA), as in step 3 of reaction sequence 3.
Step 4: D-Fructose 1,6-bisphosphate <=> D-Glyceraldehyde 3-phosphate. Reaction R01068 (fda, SAI3T3_1015650), as in step 4 of reaction sequence 3.

Reaction sequence 19 (genes listed for only part of it)
Step 1: L-Histidine <=> Urocanate. L-Histidine <=> Urocanate + Ammonia (R01168, EC 4.3.1.3). Catalysed by histidine ammonia-lyase: hutH (SAI3T3_1000070).
Step 2: Urocanate <=> 4-Imidazolone-5-propanoate. 4-Imidazolone-5-propanoate <=> Urocanate + H2O (R02914, EC 4.2.1.49). Catalysed by urocanate hydratase: hutU (SAI3T3_1017240).
Step 3: 4-Imidazolone-5-propanoate <=> N-Formimino-L-glutamate. 4-Imidazolone-5-propanoate + H2O <=> N-Formimino-L-glutamate (R02288, EC 3.5.2.7). Catalysed by imidazolonepropionase: hutI (SAI3T3_1017230).
Step 4: N-Formimino-L-glutamate <=> N-Formyl-L-glutamate. Reaction R02286. No gene is listed for this step.

Name of this pathway: Metabolic pathways - Staphylococcus aureus subsp. aureus ST228/15532 (MRSA)
KEGG pathway sauk01100
Class: Pathway map
